iCTH665 (maranasgroup/iCTH669): Nucleotide Salvage Pathway
Organism: an organism or community that the file does not name
56 reactions and 31 genes.
The model file names no subsystems; reactions are grouped by the subsystem or pathway that their identifiers have in BiGG, VMH, KEGG or MetaCyc, so a group may be only a fragment of its pathway.

1. ATP:cytidine 5'-phosphotransferase (CYTDK1), EC 2.7.1.48
   ATP_c + Cytidine_c -> ADP_c + CMP_c + H plus c  (cytosol)
   Genes: GenBank_TGS_domain__containing_protein_Clo1313_1891

2. Guanylate kinase (GMP:ATP) (GK1), EC 2.7.4.8, 2.7.4.12
   ATP_c + GMP_c <-> ADP_c + GDP_c  (cytosol)
   Genes: GenBank_guanylate_kinase_Clo1313_0941

3. Cytidylate kinase (CMP) (CYTK1), EC 2.7.4.14, 2.7.4.25
   ATP_c + CMP_c <-> ADP_c + CDP_c  (cytosol)
   Genes: GenBank_cytidylate_kinase_Clo1313_1512

4. Nucleoside-diphosphate kinase (ATP:CDP) (NDPK3), EC 2.7.4.6
   ATP_c + CDP_c <-> ADP_c + CTP_c  (cytosol)
   Genes: GenBank_Nucleoside__diphosphate_kinase_Clo1313_1508

5. Ribonucleoside diphosphate reductase  nuclear (RNDR1n), EC 1.17.4.1
   ADP_c + Reduced thioredoxin -> dADP_c + H2O_c + Oxidized thioredoxin  (cytosol)
   Genes: GenBank_ribonucleoside__diphosphate_reductase,_adenosylcobalamin__dependent_Clo1313_2179

6. Nucleoside-diphosphate kinase (NDPK8), EC 2.7.4.6
   ATP_c + dADP_c -> ADP_c + dATP_c  (cytosol)
   Genes: GenBank_Nucleoside__diphosphate_kinase_Clo1313_1508

7. Nucleoside triphosphate pyrophosphorylase (gtp) (NTPP2), EC 3.6.1.-, 3.6.1.8, 3.6.1.19
   GTP_c + H2O_c <-> GMP_c + H plus c + PPi_c  (cytosol)
   Genes: GenBank_MazG_family_protein_Clo1313_0245

8. Nucleoside triphosphate pyrophosphorylase (itp) (NTPP9), EC 3.6.1.8, 3.6.1.19, 3.6.1.66
   H2O_c + ITP_c <-> H plus c + inosine monophosphate (IMP) + PPi_c  (cytosol)
   Genes: GenBank_non__canonical_purine_NTP_pyrophosphatase,_rdgB/HAM1_family_Clo1313_2044

9. Nucleoside triphosphate tripolyhydrolase (NTPTP1), EC 3.1.5.1
   dGTP_c + H2O_c + H plus c -> Deoxyguanosine_c + Triphosphate_c  (cytosol)
   Genes: GenBank_deoxyguanosinetriphosphate_triphosphohydrolase_Clo1313_1321 or GenBank_metal__dependent_phosphohydrolase_HD_sub_domain_Clo1313_2798

10. Purine-nucleoside phosphorylase (Deoxyguanosine) (PUNP4), EC 2.4.2.1, 2.4.2.4
   Deoxyguanosine_c + Phosphate_c <-> deoxyribose 1 phosphate c + Guanine_c  (cytosol)
   Genes: GenBank_protein_of_unknown_function_DUF152_Clo1313_1306 or GenBank_purine_nucleoside_phosphorylase_I,_inosine_and_guanosine__specific_Clo1313_1056 or GenBank_purine_nucleoside_phosphorylase_Clo1313_2341

11. Deoxyuridine phosphorylase (DURIPP), EC 2.4.2.1, 2.4.2.4, 2.4.2.23
   Deoxyuridine_c + Phosphate_c <-> deoxyribose 1 phosphate c + Uracil_c  (cytosol)
   Genes: GenBank_protein_of_unknown_function_DUF152_Clo1313_1306 or GenBank_purine_nucleoside_phosphorylase_I,_inosine_and_guanosine__specific_Clo1313_1056 or GenBank_purine_nucleoside_phosphorylase_Clo1313_2341

12. Purine-nucleoside phosphorylase (Deoxyadenosine) (PUNP2), EC 2.4.2.1
   Deoxyadenosine_c + Phosphate_c <-> deoxyribose 1 phosphate c + Adenine_c  (cytosol)
   Genes: GenBank_protein_of_unknown_function_DUF152_Clo1313_1306 or GenBank_purine_nucleoside_phosphorylase_I,_inosine_and_guanosine__specific_Clo1313_1056 or GenBank_purine_nucleoside_phosphorylase_Clo1313_2341

13. Purine-nucleoside phosphorylase (Deoxyinosine) (PUNP6), EC 2.4.2.1, 2.4.2.4
   Deoxyinosine_c + Phosphate_c <-> deoxyribose 1 phosphate c + HYXN_c  (cytosol)
   Genes: GenBank_protein_of_unknown_function_DUF152_Clo1313_1306 or GenBank_purine_nucleoside_phosphorylase_I,_inosine_and_guanosine__specific_Clo1313_1056 or GenBank_purine_nucleoside_phosphorylase_Clo1313_2341

14. Thymidine phosphorylase (TMDPP), EC 2.4.2.4
   Phosphate_c + Thymidine_c <-> deoxyribose 1 phosphate c + Thymine  (cytosol)

15. Purine-nucleoside phosphorylase (Inosine) (PUNP5), EC 2.4.2.1, 2.4.2.15
   Inosine_c + Phosphate_c <-> HYXN_c + Ribose 1 phosphate c  (cytosol)
   Genes: GenBank_protein_of_unknown_function_DUF152_Clo1313_1306 or GenBank_purine_nucleoside_phosphorylase_I,_inosine_and_guanosine__specific_Clo1313_1056 or GenBank_purine_nucleoside_phosphorylase_Clo1313_2341

16. Hypoxanthine phosphoribosyltransferase (Hypoxanthine) (HXPRT), EC 2.4.2.8
   HYXN_c + 5-Phospho-alpha-D-ribose 1-diphosphate <-> inosine monophosphate (IMP) + PPi_c + H plus c  (cytosol)
   Genes: GenBank_hypoxanthine_phosphoribosyltransferase_Clo1313_2927

17. Cytidine deaminase (CYTD), EC 3.5.4.5
   Cytidine_c + H2O_c + H plus c -> NH3_c + Uridine_c  (cytosol)
   Genes: GenBank_cytidine_deaminase_Clo1313_1145 or GenBank_cytidine_deaminase_Clo1313_2348

18. DCTP deaminase (DCTPD), EC 3.5.4.13
   dCTP_c + H2O_c + H plus c <-> dUTP_c + NH3_c  (cytosol)
   Genes: GenBank_deoxycytidine_triphosphate_deaminase_Clo1313_2239

19. DUTP diphosphatase (DUTPDP), EC 3.6.1.19, 3.6.1.23
   dUTP_c + H2O_c -> dUMP_c + H plus c + PPi_c  (cytosol)
   Genes: GenBank_deoxyuridine_5'__triphosphate_nucleotidohydrolase_Dut_Clo1313_2743

20. Thymidylate synthase (TMDS), EC 2.1.1.45
   dUMP_c + 5 10 Methylenetetrahydrofolate c -> Dihydrofolate_c + dTMP_c  (cytosol)
   Genes: GenBank_thymidylate_synthase_Clo1313_1030

21. DTMP kinase (DTMPK), EC 2.7.4.9, 2.7.4.12
   ATP_c + dTMP_c -> ADP_c + dTDP_c  (cytosol)
   Genes: GenBank_thymidylate_kinase_Clo1313_2765

22. Nucleoside-diphosphate kinase (ATP:dTDP) (NDPK4), EC 2.7.4.6
   ATP_c + dTDP_c -> ADP_c + TTP_c  (cytosol)
   Genes: GenBank_Nucleoside__diphosphate_kinase_Clo1313_1508

23. 5'-nucleotidase (dUMP) (NTD1), EC 3.1.3.89
   dUMP_c + H2O_c <-> Deoxyuridine_c + Phosphate_c  (cytosol)
   Genes: GenBank_metal_dependent_phosphohydrolase_Clo1313_3022

24. Purine-nucleoside phosphorylase (Adenosine) (PUNP1), EC 2.4.2.1
   Adenosine_c + Phosphate_c <-> Adenine_c + Ribose 1 phosphate c  (cytosol)
   Genes: GenBank_protein_of_unknown_function_DUF152_Clo1313_1306 or GenBank_purine_nucleoside_phosphorylase_I,_inosine_and_guanosine__specific_Clo1313_1056 or GenBank_purine_nucleoside_phosphorylase_Clo1313_2341

25. Adenine phosphoribosyltransferase (ADPT), EC 2.4.2.7, 2.4.2.8
   Adenine_c + 5-Phospho-alpha-D-ribose 1-diphosphate -> AMP_c + H plus c + PPi_c  (cytosol)
   Genes: GenBank_adenine_phosphoribosyltransferase_Clo1313_0908 or GenBank_hypoxanthine_phosphoribosyltransferase_Clo1313_2927

26. Adenylate kinase (ADK1), EC 2.7.4.3
   AMP_c + ATP_c -> 2 ADP_c  (cytosol)
   Genes: GenBank_adenylate_kinase_Clo1313_0466

27. Deoxycytidine deaminase (DCYTD), EC 3.5.4.5, 3.5.4.14
   Deoxycytidine_c + H2O_c + H plus c -> Deoxyuridine_c + NH3_c  (cytosol)
   Genes: GenBank_cytidine_deaminase_Clo1313_1145 or GenBank_cytidine_deaminase_Clo1313_2348

28. adenosine deaminase (ADA), EC 3.5.4.4
   Adenosine_c + H2O_c + H plus c <-> Inosine_c + NH3_c  (cytosol)
   Genes: GenBank_protein_of_unknown_function_DUF152_Clo1313_1306

29. Xanthine phosphoribosyltransferase (XPPT), EC 2.4.2.8, 2.4.2.22
   5-Phospho-alpha-D-ribose 1-diphosphate + xanthine <-> PPi_c + xanthosin 5-phosphate (XMP) + H plus c  (cytosol)
   Genes: GenBank_hypoxanthine_phosphoribosyltransferase_Clo1313_2927

30. Purine-nucleoside phosphorylase (Guanosine) (PUNP3), EC 2.4.2.1, 2.4.2.15
   Guanosine_c + Phosphate_c <-> Guanine_c + Ribose 1 phosphate c  (cytosol)
   Genes: GenBank_protein_of_unknown_function_DUF152_Clo1313_1306 or GenBank_purine_nucleoside_phosphorylase_I,_inosine_and_guanosine__specific_Clo1313_1056 or GenBank_purine_nucleoside_phosphorylase_Clo1313_2341

31. Purine-nucleoside phosphorylase (Xanthosine) (PUNP7), EC 2.4.2.1, 2.4.2.-
   Phosphate_c + Xanthosine_c <-> Ribose 1 phosphate c + xanthine  (cytosol)
   Genes: GenBank_protein_of_unknown_function_DUF152_Clo1313_1306 or GenBank_purine_nucleoside_phosphorylase_I,_inosine_and_guanosine__specific_Clo1313_1056 or GenBank_purine_nucleoside_phosphorylase_Clo1313_2341

32. Pyrimidine-nucleoside phosphorylase (uracil) (PYNP2r), EC 2.4.2.2
   Phosphate_c + Uridine_c <-> Ribose 1 phosphate c + Uracil_c  (cytosol)
   Genes: GenBank_pyrimidine__nucleoside_phosphorylase_Clo1313_1545

33. Uracil phosphoribosyltransferase (UPPRT), EC 2.4.2.9
   5-Phospho-alpha-D-ribose 1-diphosphate + Uracil_c -> H plus c + PPi_c + UMP_c  (cytosol)
   Genes: GenBank_uracil_phosphoribosyltransferase_Clo1313_0185 or GenBank_phosphoribosyltransferase_Clo1313_1262

34. UMP kinase (UMPK), EC 2.7.4.4, 2.7.4.14, 2.7.4.22
   ATP_c + UMP_c -> ADP_c + UDP_c  (cytosol)
   Genes: GenBank_uridylate_kinase_Clo1313_1211

35. Nucleoside-diphosphate kinase (ATP:UDP) (NDPK2), EC 2.7.4.6
   ATP_c + UDP_c -> ADP_c + UTP_c  (cytosol)
   Genes: GenBank_Nucleoside__diphosphate_kinase_Clo1313_1508

36. Ribonucleoside triphosphate reductase (UTP) (RNTR4), EC 1.17.4.2
   Reduced thioredoxin + UTP_c -> dUTP_c + H2O_c + Oxidized thioredoxin  (cytosol)
   Genes: GenBank_anaerobic_ribonucleoside__triphosphate_reductase_Clo1313_1580

37. ADPribose diphosphatase (ADPRDP), EC 3.6.1.13, 3.6.1.21, 3.6.1.-
   ADPribose_c + H2O_c -> AMP_c + 2 H plus c + ribose 5 phosphate c  (cytosol)
   Genes: GenBank_NUDIX_hydrolase_Clo1313_1549

38. Nucleoside triphosphate pyrophosphorylase (dgtp) (NTPP1), EC 3.6.1.-, 3.6.1.19
   dGTP_c + H2O_c -> dGMP_c + H plus c + PPi_c  (cytosol)
   Genes: GenBank_NUDIX_hydrolase_Clo1313_1549 or GenBank_ribosome_small_subunit__dependent_GTPase_A_Clo1313_1662 or GenBank_maf_protein_Clo1313_2144 or GenBank_ribosome_small_subunit__dependent_GTPase_A_Clo1313_2278

39. Deoxyguanylate kinase (dGMP:ATP) (DGK1), EC 2.7.4.8, 2.7.4.12
   ATP_c + dGMP_c -> ADP_c + dGDP_c  (cytosol)
   Genes: GenBank_guanylate_kinase_Clo1313_0941

40. Nucleoside-diphosphate kinase (ATP:dGDP) (NDPK5), EC 2.7.4.6
   ATP_c + dGDP_c -> ADP_c + dGTP_c  (cytosol)
   Genes: GenBank_Nucleoside__diphosphate_kinase_Clo1313_1508

41. Nucleoside triphosphate pyrophosphorylase (xtp) (NTPP11), EC 3.6.1.-, 3.6.1.66
   H2O_c + XTP_c -> 2 H plus c + PPi_c + xanthosin 5-phosphate (XMP)  (cytosol)
   Genes: GenBank_non__canonical_purine_NTP_pyrophosphatase,_rdgB/HAM1_family_Clo1313_2044

42. Nucleoside triphosphate pyrophosphorylase (ditp) (NTPP10), EC 3.6.1.-, 3.6.1.66
   dITP_c + H2O_c -> dIMP_c + H plus c + PPi_c  (cytosol)
   Genes: GenBank_non__canonical_purine_NTP_pyrophosphatase,_rdgB/HAM1_family_Clo1313_2044

43. Ribonucleoside diphosphate reductase  UDP   nuclear (RNDR4), EC 1.17.4.1
   Reduced thioredoxin + UDP_c -> dUDP_c + H2O_c + Oxidized thioredoxin  (cytosol)
   Genes: GenBank_ribonucleoside__diphosphate_reductase,_adenosylcobalamin__dependent_Clo1313_2179

44. Nucleoside-diphosphate kinase (ATP:dUDP) (NDPK6), EC 2.7.4.6
   ATP_c + dUDP_c -> ADP_c + dUTP_c  (cytosol)
   Genes: GenBank_Nucleoside__diphosphate_kinase_Clo1313_1508

45. Uridine kinase  ATPUridine (URIK1), EC 2.7.1.48
   ATP_c + Uridine_c -> ADP_c + H plus c + UMP_c  (cytosol)
   Genes: GenBank_TGS_domain__containing_protein_Clo1313_1891

46. Uridine kinase (GTP:Uridine) (URIK2), EC 2.7.1.48
   GTP_c + Uridine_c -> GDP_c + H plus c + UMP_c  (cytosol)
   Genes: GenBank_TGS_domain__containing_protein_Clo1313_1891

47. Nucleoside-diphosphate kinase (ATP:GDP) (NDPK1), EC 2.7.4.6
   ATP_c + GDP_c -> ADP_c + GTP_c  (cytosol)
   Genes: GenBank_Nucleoside__diphosphate_kinase_Clo1313_1508

48. Cytidine kinase (GTP) (CYTDK2), EC 2.7.1.48
   Cytidine_c + GTP_c -> CMP_c + GDP_c + H plus c  (cytosol)
   Genes: GenBank_TGS_domain__containing_protein_Clo1313_1891

49. Ribonucleoside-diphosphate reductase (GDP) (RNDR2), EC 1.17.4.1
   GDP_c + Reduced thioredoxin -> dGDP_c + H2O_c + Oxidized thioredoxin  (cytosol)
   Genes: GenBank_ribonucleoside__diphosphate_reductase,_adenosylcobalamin__dependent_Clo1313_2179

50. Ribonucleoside triphosphate reductase  GTP (RNTR2), EC 1.17.4.2
   GTP_c + Reduced thioredoxin -> dGTP_c + H2O_c + Oxidized thioredoxin  (cytosol)
   Genes: GenBank_anaerobic_ribonucleoside__triphosphate_reductase_Clo1313_1580

51. Ribonucleoside triphosphate reductase  CTP (RNTR3), EC 1.17.4.2
   CTP_c + Reduced thioredoxin -> dCTP_c + H2O_c + Oxidized thioredoxin  (cytosol)
   Genes: GenBank_anaerobic_ribonucleoside__triphosphate_reductase_Clo1313_1580

52. Ribonucleoside-diphosphate reductase (CDP) (RNDR3), EC 1.17.4.1
   CDP_c + Reduced thioredoxin -> dCDP_c + H2O_c + Oxidized thioredoxin  (cytosol)
   Genes: GenBank_ribonucleoside__diphosphate_reductase,_adenosylcobalamin__dependent_Clo1313_2179

53. ATP:dCDP phosphotransferase (NDPK7), EC 2.7.4.6
   ATP_c + dCDP_c -> ADP_c + dCTP_c  (cytosol)
   Genes: GenBank_Nucleoside__diphosphate_kinase_Clo1313_1508

54. Deoxyadenylate kinase (DADK), EC 2.7.4.3, 2.7.4.11
   ATP_c + dAMP_c -> ADP_c + dADP_c  (cytosol)
   Genes: GenBank_adenylate_kinase_Clo1313_0466

55. Cytidylate kinase (dCMP) (CYTK2), EC 2.7.4.14, 2.7.4.25
   ATP_c + dCMP_c -> ADP_c + dCDP_c  (cytosol)
   Genes: GenBank_cytidylate_kinase_Clo1313_1512

56. Ribonucleoside triphosphate reductase  ATP (RNTR1), EC 1.17.4.2
   ATP_c + Reduced thioredoxin -> dATP_c + H2O_c + Oxidized thioredoxin  (cytosol)
   Genes: GenBank_anaerobic_ribonucleoside__triphosphate_reductase_Clo1313_1580

Genes: GenBank_adenylate_kinase_Clo1313_0466, GenBank_Nucleoside__diphosphate_kinase_Clo1313_1508, GenBank_uridylate_kinase_Clo1313_1211, GenBank_adenine_phosphoribosyltransferase_Clo1313_0908, GenBank_hypoxanthine_phosphoribosyltransferase_Clo1313_2927, GenBank_guanylate_kinase_Clo1313_0941, GenBank_MazG_family_protein_Clo1313_0245, GenBank_cytidylate_kinase_Clo1313_1512, GenBank_TGS_domain__containing_protein_Clo1313_1891, GenBank_non__canonical_purine_NTP_pyrophosphatase,_rdgB/HAM1_family_Clo1313_2044, GenBank_uracil_phosphoribosyltransferase_Clo1313_0185, GenBank_phosphoribosyltransferase_Clo1313_1262, GenBank_NUDIX_hydrolase_Clo1313_1549, GenBank_protein_of_unknown_function_DUF152_Clo1313_1306, GenBank_purine_nucleoside_phosphorylase_I,_inosine_and_guanosine__specific_Clo1313_1056, GenBank_purine_nucleoside_phosphorylase_Clo1313_2341, GenBank_ribosome_small_subunit__dependent_GTPase_A_Clo1313_1662, GenBank_maf_protein_Clo1313_2144, GenBank_ribosome_small_subunit__dependent_GTPase_A_Clo1313_2278, GenBank_deoxyguanosinetriphosphate_triphosphohydrolase_Clo1313_1321, GenBank_metal__dependent_phosphohydrolase_HD_sub_domain_Clo1313_2798, GenBank_cytidine_deaminase_Clo1313_1145, GenBank_cytidine_deaminase_Clo1313_2348, GenBank_anaerobic_ribonucleoside__triphosphate_reductase_Clo1313_1580, GenBank_ribonucleoside__diphosphate_reductase,_adenosylcobalamin__dependent_Clo1313_2179, GenBank_deoxyuridine_5'__triphosphate_nucleotidohydrolase_Dut_Clo1313_2743, GenBank_thymidylate_synthase_Clo1313_1030, GenBank_deoxycytidine_triphosphate_deaminase_Clo1313_2239, GenBank_thymidylate_kinase_Clo1313_2765, GenBank_metal_dependent_phosphohydrolase_Clo1313_3022, GenBank_pyrimidine__nucleoside_phosphorylase_Clo1313_1545